iDC1458 (SBGlab/introduccion_a_FLYCOP), a genome-scale metabolic model of an organism or community that the file does not name: subsystems with one or two reactions

1. glutamine synthetase, EC 6.3.1.2
   ATP + Ammonium + L_Glutamate -> H+ + ADP + Phosphate + L_Glutamine  (cytosol)
   Genes: ECW_m4174 or ECW_m1393
2. glutamate synthase NADPH, EC 1.4.1.13
   H+ + Nicotinamide adenine dinucleotide phosphate reduced + 2_Oxoglutarate + L_Glutamine -> NADP+ + 2 L_Glutamate  (cytosol)
   Genes: ECW_m3485 and ECW_m3486
Subsystem: Glutamate metabolism

1. tyrosyl tRNA synthetase, EC 6.1.1.1
   ATP + L_Tyrosine + tRNA Tyr -> AMP + Diphosphate + L Tyrosyl tRNA Tyr  (cytosol)
   Genes: ECW_m1805
2. Valyl tRNA synthetase, EC 6.1.1.9
   ATP + L_Valine + tRNA Val -> AMP + Diphosphate + L Valyl tRNA Val  (cytosol)
   Genes: ECW_m4618
Subsystem: tRNA charging